Organism: Caenorhabditis elegans
Category: Metabolic

Summary:
A triglyceride (TG, triacylglycerol, TAG, or triacylglyceride) is an ester derived from glycerol and three fatty acids. Triglycerides are the main constituents of body fat in humans and other animals, as well as vegetable fat (Wikipedia). De novo biosynthesis of triglycerides is also known as the phosphatidic acid pathway. All membrane-localized enzymes are coloured dark green in the image. First, dihydroxyacetone phosphate (or glycerone phosphate) from glycolysis is used by the cytoplasmic enzyme glycerol-3-phosphate dehydrogenase [NAD(+)] to synthesize sn-glycerol 3-phosphate. Second, the mitochondrial outer membrane enzyme glycerol-3-phosphate acyltransferase esterifies an acyl-group to the sn-1 position of sn-glycerol 3-phosphate to form 1-acyl-sn-glycerol 3-phosphate (lysophosphatidic acid or LPA). The next three steps are localized to the endoplasmic reticulum membrane. The enzyme 1-acyl-sn-glycerol-3-phosphate acyltransferase converts LPA into phosphatidic acid (1,2-diacyl-sn-glycerol 3-phosphate) by esterifying an acyl-group to the sn-2 position of the glycerol backbone. Next, phosphatidate phosphatase catalyzes the conversion of phosphatidic acid into diacylglycerol. Last, the enzyme diacylglycerol O-acyltransferase synthesizes triacylglycerol from diacylglycerol and a fatty acyl-CoA.

Proteins:
Probable glycerol-3-phosphate dehydrogenase 2 (gpdh-2, P34517); O-acyltransferase (mboa-2, Q9NCE1); LiPIN (Mammalian lipodystrophy associated) homolog (lpin-1, Q9XXT5); Putative 1-acyl-sn-glycerol-3-phosphate acyltransferase acl-1 (acl-1, Q93841); Probable glycerol-3-phosphate acyltransferase, mitochondrial (acl-6, Q22949)

Metabolites:
Coenzyme A; DG(18:3(6Z,9Z,12Z)/18:3(6Z,9Z,12Z)/0:0); Dihydroxyacetone phosphate; Eicosanoyl-CoA; Glycerol 3-phosphate; Hydrogen Ion; LPA(18:3(6Z,9Z,12Z)/0:0); NAD; NADH; PA(18:3(6Z,9Z,12Z)/18:3(6Z,9Z,12Z)); Phosphate; TG(18:3(6Z,9Z,12Z)/18:3(6Z,9Z,12Z)/20:0); Water; gamma-Linolenoyl-CoA

Steps:
1. NADH + Dihydroxyacetone phosphate + Hydrogen Ion => NAD + Glycerol 3-phosphate; catalyst: Glycerol-3-phosphate dehydrogenase [NAD(+)], cytoplasmic (gpdh-2)
2. gamma-Linolenoyl-CoA + Glycerol 3-phosphate => Coenzyme A + LPA(18:3(6Z,9Z,12Z)/0:0); catalyst: Probable glycerol-3-phosphate acyltransferase, mitochondrial (acl-6)
3. Transport: LPA(18:3(6Z,9Z,12Z)/0:0) [Mitochondrial Outer Membrane] => LPA(18:3(6Z,9Z,12Z)/0:0) [Endoplasmic Reticulum Membrane]
4. LPA(18:3(6Z,9Z,12Z)/0:0) + gamma-Linolenoyl-CoA => Coenzyme A + PA(18:3(6Z,9Z,12Z)/18:3(6Z,9Z,12Z)); catalyst: Putative 1-acyl-sn-glycerol-3-phosphate acyltransferase acl-1 (acl-1)
5. Water + PA(18:3(6Z,9Z,12Z)/18:3(6Z,9Z,12Z)) => DG(18:3(6Z,9Z,12Z)/18:3(6Z,9Z,12Z)/0:0) + Phosphate; catalyst: LiPIN (Mammalian lipodystrophy associated) homolog (lpin-1)
6. Eicosanoyl-CoA + DG(18:3(6Z,9Z,12Z)/18:3(6Z,9Z,12Z)/0:0) => Coenzyme A + TG(18:3(6Z,9Z,12Z)/18:3(6Z,9Z,12Z)/20:0); catalyst: O-acyltransferase (mboa-2)

Linked pathways:
Glycolysis via Dihydroxyacetone phosphate

Pathway: De Novo Triacylglycerol Biosynthesis TG(18:3(6Z,9Z,12Z)/18:3(6Z,9Z,12Z)/20:0) (SMP0086286, PW087305)